One subsystem of AGORA2 Escherichia coli NE1487, a genome-scale metabolic model of Escherichia coli NE1487, version 2.01: 21 reactions and 22 genes.

1. Lysine biosynthesis AAA pathway 2/AcetylCoA to Lysine
   N2-Acetyl-L-aminoadipyl-delta-phosphate + Nicotinamide adenine dinucleotide phosphate - reduced -> N2-Acetyl-L-aminoadipate semialdehyde + Nicotinamide adenine dinucleotide phosphate + hydrogenphosphate  (cytosol)
   Genes: WP_000799956.1 or BF01_RS04240

2. N2-(D-1-carboxylethyl)-L-lysine:NADP+ oxidoreductase (L-lysine-forming)
   Water + Lysopine + Nicotinamide adenine dinucleotide phosphate <-> proton + L-lysine + Nicotinamide adenine dinucleotide phosphate - reduced + Pyruvate  (cytosol)
   Genes: BF01_RS22020 or WP_001301911.1

3. Lysine 2,3-aminomutase (EC 5.4.3.2)
   L-lysine <-> (3S)-3,6-Diaminohexanoate  (cytosol)
   Genes: BF01_RS00305

4. lysine decarboxylase, EC 4.1.1.18
   proton + L-lysine -> 1,5-Diaminopentane + Carbon dioxide  (cytosol)
   Genes: (WP_000978640.1 or WP_001295380.1) or BF01_RS00380 or BF01_RS23315

5. Cadaverine aminotranferase
   1,5-Diaminopentane + 2-Oxoglutarate -> L-glutamate + Water + proton + Piperideine  (cytosol)

6. 5-aminopentanoate:2-oxoglutarate aminotransferase, EC 2.6.1.48
   5-Aminopentanoate + 2-Oxoglutarate <-> L-glutamate + 5-Oxopentanoate  (cytosol)

7. succinyldiaminopimelate transaminase, EC 2.6.1.17
   2-Oxoglutarate + N-Succinyl-LL-2,6-diaminoheptanedioate <-> L-glutamate + N-Succinyl-2-L-amino-6-oxoheptanedioate  (cytosol)
   Genes: 1005485.3.4470_8.peg

8. glutarate-semialdehyde:NAD+ oxidoreductase, EC 1.2.1.20
   Water + Nicotinamide adenine dinucleotide + 5-Oxopentanoate <-> Glutarate + 2 proton + Nicotinamide adenine dinucleotide - reduced  (cytosol)

9. glutaryl-CoA synthetase, EC 6.2.1.6
   ATP + Coenzyme A + Glutarate -> ADP + glutaryl-CoA(5-) + hydrogenphosphate  (cytosol)

10. Piperideine dehydrogenase, EC 1.5.1
   2 Water + Nicotinamide adenine dinucleotide + Piperideine -> 5-Aminopentanoate + proton + Nicotinamide adenine dinucleotide - reduced  (cytosol)

11. Lysine racemase
   L-lysine <-> D-lysine  (cytosol)
   Genes: BF01_RS09290 or BF01_RS01895

12. D-2,6-Diaminohexanoic acid 5,6-aminomutase
   D-lysine <-> 2,5-Diaminohexanoate  (cytosol)
   Genes: WP_000045277.1

13. 4-hydroxy-tetrahydrodipicolinate synthase
   L-Aspartate 4-semialdehyde + Pyruvate <-> 4-hydroxy-tetrahydrodipicolinate + Water + proton  (cytosol)
   Genes: 1005485.3.3564.peg

14. 4-hydroxy-tetrahydrodipicolinate reductase
   4-hydroxy-tetrahydrodipicolinate + proton + Nicotinamide adenine dinucleotide - reduced <-> Water + Nicotinamide adenine dinucleotide + 2,3,4,5-Tetrahydrodipicolinate  (cytosol)
   Genes: 1005485.3.268.peg

15. tetrahydrodipicolinate succinylase, EC 2.3.1.117
   Water + Succinyl-CoA + 2,3,4,5-Tetrahydrodipicolinate -> Coenzyme A + N-Succinyl-2-L-amino-6-oxoheptanedioate  (cytosol)
   Genes: 1005485.3.408.peg

16. N-acetyl-L,L-diaminopimelate deacetylase, EC 3.5.1.47
   Water + N6-Acetyl-LL-2,6-diaminoheptanedioate <-> LL-2,6-Diaminoheptanedioate + Acetate  (cytosol)
   Genes: 1005485.3.5025_17.peg

17. diaminopimelate epimerase, EC 5.1.1.7
   LL-2,6-Diaminoheptanedioate <-> meso-2,6-Diaminoheptanedioate  (cytosol)
   Genes: BF01_RS02075 or WP_001160652.1

18. diaminopimelate decarboxylase, EC 4.1.1.20
   meso-2,6-Diaminoheptanedioate + proton -> Carbon dioxide + L-lysine  (cytosol)
   Genes: 1005485.3.3250_21.peg

19. HMR 6975, EC 2.1.1.43
   S-Adenosyl-L-methionine + Peptidyl-L-lysine -> Protein N6-Methyl-L-Lysine + S-Adenosyl-L-homocysteine  (cytosol)
   Genes: BF01_RS09805

20. S-Adenosyl-L-Methionine:Cytochrome-C-L-Lysine N6-Methyltransferase, EC 2.1.1.43
   Protein N6-Methyl-L-Lysine + S-Adenosyl-L-methionine -> Protein N6,N6-dimethyl-L-lysine + S-Adenosyl-L-homocysteine  (cytosol)
   Genes: BF01_RS09805

21. succinyl-diaminopimelate desuccinylase, EC 3.5.1.18
   Water + N-Succinyl-LL-2,6-diaminoheptanedioate -> LL-2,6-Diaminoheptanedioate + Succinate  (cytosol)
   Genes: 1005485.3.3557.peg

Genes: 1005485.3.268.peg, 1005485.3.3564.peg, WP_000799956.1, BF01_RS04240, BF01_RS22020, WP_001301911.1, WP_000045277.1, 1005485.3.5025_17.peg, 1005485.3.3250_21.peg, BF01_RS02075, WP_001160652.1, BF01_RS09805, BF01_RS00305, WP_000978640.1, WP_001295380.1, BF01_RS00380, BF01_RS23315, BF01_RS09290, BF01_RS01895, 1005485.3.3557.peg, 1005485.3.4470_8.peg, 1005485.3.408.peg

Subsystem: Lysine metabolism